Squalene and cholesterol synthesis in Lactobacillus sakei subsp sakei 23K
Subsystem of AGORA2 Lactobacillus sakei subsp sakei 23K, a genome-scale metabolic model of Lactobacillus sakei subsp sakei 23K, version 2.01. It holds 5 reactions and 5 genes.
Reactions are grouped by the subsystem they have in other AGORA2 strains.

1. Hydroxymethylglutaryl CoA synthase, EC 2.3.3.10
   CoA + H+ + Hydroxymethylglutaryl-CoA ⇌ Acetoacetyl-CoA + Acetyl-CoA + H2O  (cytoplasm)
   Genes: 314315.21.peg.1453

2. Mevalonate Kinase (ATP) Cytosol
   ATP + (R)-mevalonate → (R)-5-phosphonatomevalonate(3-) + ADP + H+  (cytoplasm)
   Genes: 314315.21.peg.885

3. Phosphomevalonate Kinase, Cytosol
   (R)-5-phosphonatomevalonate(3-) + ATP → (R)-5-Diphosphomevalonate + ADP  (cytoplasm)
   Genes: 314315.21.peg.883

4. Diphosphomevalonate Decarboxylase, Cytosol
   (R)-5-Diphosphomevalonate + ATP → ADP + CO2 + Isopentenyl diphosphate + phosphate  (cytoplasm)
   Genes: 314315.21.peg.884

5. Isopentenyl-Diphosphate D-Isomerase, EC 5.3.3.2
   Isopentenyl diphosphate ⇌ Dimethylallyl diphosphate  (cytoplasm)
   Genes: 314315.21.peg.882

Genes: 314315.21.peg.884, 314315.21.peg.1453, 314315.21.peg.882, 314315.21.peg.885, 314315.21.peg.883